One subsystem of AGORA2 Mycobacterium abscessus M156, a genome-scale metabolic model of Mycobacterium abscessus M156, version 2.01: 9 reactions and 22 genes.
Reactions are grouped by the subsystem they have in other AGORA2 strains.

1. Adenosine phosphosulfate reductase (Menaquinol), EC 1.8.4.8
   Menaquinol 8 + Phosphoadenosine phosphosulfate -> 2 proton + Menaquinone 8 + adenosine 3,5-bismonophosphate(4-) + Sulfite  (cytoplasm)
   Genes: 1185414.3.1440_12.peg

2. AMP,sulfite:(FAD) oxidoreductase, EC 1.8.99.2
   AMP + Flavin adenine dinucleotide oxidized + 2 proton + Sulfite <-> 5-adenylyl sulfate(2-) + Flavin adenine dinucleotide reduced  (cytoplasm)
   Genes: Y1S_RS0103385 and Y1S_RS0103405

3. Sulfite reductase (ferredoxin), EC 1.8.7.1
   3 Oxidized ferredoxin + 3 Water + Hydrogen sulfide <-> 3 Reduced ferredoxin + 2 proton + Sulfite  (cytoplasm)
   Genes: Y1S_RS0107130

4. sulfite reductase (NADPH2), EC 1.8.1.2
   5 proton + 3 Nicotinamide adenine dinucleotide phosphate - reduced + Sulfite -> 3 Water + Hydrogen sulfide + 3 Nicotinamide adenine dinucleotide phosphate  (cytoplasm)
   Genes: 1185414.3.1439_16.peg or 1185414.3.2185_15.peg or 1185414.3.2191_15.peg or 1185414.3.4962_15.peg

5. Sulfate adenyltransferase, EC 2.7.7.4
   ATP + GTP + Water + sulfate -> 5-adenylyl sulfate(2-) + GDP + hydrogenphosphate + Diphosphate  (cytoplasm)
   Genes: (Y1S_RS0107140 or Y1S_RS0107740 or Y1S_RS0103970) and (Y1S_RS0103965 or Y1S_RS0107145 or Y1S_RS0107745)

6. Taurine dioxygenase, EC 1.14.11.17
   2-Oxoglutarate + O2 + Taurine -> Aminoacetaldehyde + Carbon dioxide + proton + Sulfite + Succinate  (cytoplasm)
   Genes: Y1S_RS0124080 or Y1S_RS0103830

7. FMN-dependent monooxygenase taurine
   Reduced FMN + O2 + Taurine -> Aminoacetaldehyde + FMN + Water + proton + Sulfite  (cytoplasm)
   Genes: Y1S_RS0114370

8. AMP,sulfite:thioredoxin-disulfide oxidoreductase(adenosine-5-phosphosulfate-forming), EC 1.8.4.10
   Water + Phosphoadenosine phosphosulfate + Reduced thioredoxin -> AMP + 2 proton + hydrogenphosphate + Sulfite + Oxidized thioredoxin  (cytoplasm)
   Genes: Y1S_RS0107135 and Y1S_RS0107135

9. Thioredoxin reductase (EC 1.8.1.9)
   proton + Nicotinamide adenine dinucleotide phosphate - reduced + Oxidized thioredoxin <-> Nicotinamide adenine dinucleotide phosphate + Reduced thioredoxin  (cytoplasm)
   Genes: Y1S_RS0105665 or Y1S_RS0105660 or Y1S_RS0118100 or Y1S_RS0118095

Genes: Y1S_RS0103385, Y1S_RS0103405, 1185414.3.1440_12.peg, Y1S_RS0107130, Y1S_RS0107135, Y1S_RS0107140, Y1S_RS0107740, Y1S_RS0103970, Y1S_RS0103965, Y1S_RS0107145, Y1S_RS0107745, 1185414.3.1439_16.peg, 1185414.3.2185_15.peg, 1185414.3.2191_15.peg, 1185414.3.4962_15.peg, Y1S_RS0124080, Y1S_RS0103830, Y1S_RS0114370, Y1S_RS0105665, Y1S_RS0105660, Y1S_RS0118100, Y1S_RS0118095

Subsystem: Sulfur metabolism